One subsystem of Gut microbiome atlas model msp_1475, a genome-scale metabolic model of Bacteroidales bacterium M1 (metagenomic species pangenome msp_1475): 18 reactions.
The model file names no subsystems; reactions are grouped by the subsystem or pathway that their identifiers have in BiGG, VMH, KEGG or MetaCyc, so a group may be only a fragment of its pathway.

- ATP + H+ + L-Tyrosine + tRNA(Tyr) → PPi + AMP + L-Tyrosyl-tRNA(Tyr) in the cytosol. L-Tyrosine:tRNA(Tyr) ligase (AMP-forming) (EC 6.1.1.1), no gene assigned.
- ATP + L-Alanine + H+ + tRNA(Ala) → PPi + AMP + L-Alanyl-tRNA in the cytosol. L-Alanine:tRNA(Ala) ligase (AMP-forming) (EC 6.1.1.7), no gene assigned.
- ATP + L-Arginine + H+ + tRNA(Arg) → PPi + AMP + L-Arginyl-tRNA in the cytosol. L-Arginine:tRNA(Arg) ligase (AMP-forming) (EC 6.1.1.19), no gene assigned.
- ATP + H+ + L-Asparagine + tRNA(Asn) → PPi + AMP + Asn-tRNA(Asn) in the cytosol. L-Asparagine:tRNA(Asn) ligase (AMP-forming) (EC 6.1.1.22), no gene assigned.
- ATP + H+ + L-Cysteine + tRNA(Cys) → PPi + AMP + L-Cysteinyl-tRNA(Cys) in the cytosol. L-Cysteine:tRNA(Cys) ligase (AMP-forming) (EC 6.1.1.16), no gene assigned.
- ATP + L-Glutamine + H+ + tRNA(Gln) → PPi + AMP + Gln-tRNA(Gln) in the cytosol. L-Glutamine:tRNA(Gln) ligase (AMP-forming) (EC 6.1.1.18), no gene assigned.
- ATP + Glycine + H+ + tRNA(Gly) → PPi + AMP + Glycyl-tRNA(Gly) in the cytosol. Glycine:tRNA(Gly) ligase (AMP-forming) (EC 6.1.1.14), no gene assigned.
- ATP + H+ + L-Histidine + tRNA(His) → PPi + AMP + L-Histidyl-tRNA(His) in the cytosol. L-Histidine:tRNA(His) ligase (AMP-forming) (EC 6.1.1.21), no gene assigned.
- ATP + H+ + L-Isoleucine + tRNA(Ile) → PPi + AMP + L-Isoleucyl-tRNA(Ile) in the cytosol. L-Isoleucine:tRNA(Ile) ligase (AMP-forming) (EC 6.1.1.5), no gene assigned.
- ATP + H+ + L-Leucine + tRNA(Leu) → PPi + AMP + L-Leucyl-tRNA in the cytosol. L-Leucine:tRNA(Leu) ligase (AMP-forming) (EC 6.1.1.4), no gene assigned.
- ATP + L-Methionine + H+ + tRNA(Met) → PPi + AMP + L-Methionyl-tRNA in the cytosol. L-Methionine:tRNAMet ligase (AMP-forming) (EC 6.1.1.10), no gene assigned.
- ATP + L-Phenylalanine + H+ + tRNA(Phe) → PPi + AMP + L-Phenylalanyl-tRNA(Phe) in the cytosol. L-Phenylalanine:tRNA(Ala) ligase (AMP-forming) (EC 6.1.1.20), no gene assigned.
- ATP + H+ + L-Proline + tRNA(Pro) → PPi + AMP + L-Prolyl-tRNA(Pro) in the cytosol. L-Proline:tRNA(Pro) ligase (AMP-forming) (EC 6.1.1.15), no gene assigned.
- ATP + L-Serine + tRNA(Ser) → PPi + AMP + L-Seryl-tRNA(Ser) in the cytosol. L-Serine:tRNA(Ser) ligase (AMP-forming) (EC 6.1.1.11), no gene assigned.
- ATP + L-Threonine + tRNA(Thr) → PPi + AMP + L-Threonyl-tRNA(Thr) in the cytosol. L-Threonine:tRNA(Thr) ligase (AMP-forming) (EC 6.1.1.3), no gene assigned.
- ATP + L-Tryptophan + H+ + tRNA(Trp) → PPi + AMP + L-Tryptophanyl-tRNA(Trp) in the cytosol. L-Tryptophan -tRNA(Trp) ligase (AMP-forming) (EC 6.1.1.2), no gene assigned.
- ATP + H+ + L-Valine + tRNA(Val) → PPi + AMP + L-Valyl-tRNA(Val) in the cytosol. L-Valine:tRNAVal ligase (AMP-forming) (EC 6.1.1.9), no gene assigned.
- ATP + L-Aspartate + H+ + tRNA(Asp) → PPi + AMP + L-Aspartyl-tRNA(Asp) in the cytosol. L-Aspartate:tRNA(Asp) ligase (AMP-forming) (EC 6.1.1.12, 6.1.1.23), no gene assigned.

Subsystem: Aminoacyl-tRNA biosynthesis